Ascorbate and aldarate metabolism - Streptococcus agalactiae NGBS061
KEGG pathway sage00053
Organism: Streptococcus agalactiae NGBS061 (Prokaryotes > Bacteria > Bacilli > Streptococcus)
Derived from the reference map by orthology, which does not show that the pathway is active here.
Class: Metabolism > Carbohydrate metabolism

Ascorbate degradation, ascorbate => D-xylulose-5P (module M00550, complete in this genome):
1) Ascorbate => L-Ascorbate 6-phosphate. Protein N(pi)-phospho-L-histidine + Ascorbate <=> Protein histidine + L-Ascorbate 6-phosphate (R07671, EC 2.7.1.194). Catalysed by ascorbate PTS system EIIA or EIIAB component: EN72_09810; ascorbate PTS system EIIB component: EN72_01285, EN72_09815; ascorbate PTS system EIIC component: EN72_01290, EN72_09820.
2) L-Ascorbate 6-phosphate => 3-Dehydro-L-gulonate 6-phosphate. L-Ascorbate 6-phosphate + H2O <=> 3-Dehydro-L-gulonate 6-phosphate (R07677, EC 3.1.1.-). Catalysed by L-ascorbate 6-phosphate lactonase: EN72_09745.
3) 3-Dehydro-L-gulonate 6-phosphate => L-Xylulose 5-phosphate. 3-Dehydro-L-gulonate 6-phosphate + H+ <=> L-Xylulose 5-phosphate + CO2 (R07125, EC 4.1.1.85). Catalysed by 3-dehydro-L-gulonate-6-phosphate decarboxylase: ulaD (EN72_09805).
4) L-Xylulose 5-phosphate => L-Ribulose 5-phosphate. L-Ribulose 5-phosphate <=> L-Xylulose 5-phosphate (R03244, EC 5.1.3.22). Catalysed by L-ribulose-5-phosphate 3-epimerase: EN72_09800.
5) L-Ribulose 5-phosphate <=> D-Xylulose 5-phosphate (R05850, EC 5.1.3.4). Catalysed by L-ribulose-5-phosphate 4-epimerase: araD (EN72_09795).

Further reactions:
* beta-D-Glucuronoside => D-Glucuronate. H2O + beta-D-Glucuronoside <=> D-Glucuronate + Alcohol (R01478, EC 3.2.1.31). Catalysed by beta-glucuronidase: EN72_04235.
* 3-Dehydro-L-gulonate => 3-Dehydro-L-gulonate 6-phosphate. 3-Dehydro-L-gulonate + ATP <=> 3-Dehydro-L-gulonate 6-phosphate + ADP (R07127, EC 2.7.1.53). Catalysed by L-xylulokinase: EN72_09760.

Compounds on the reference map, across all species:
Pyruvate; 2-Oxoglutarate; UDP-glucose; Ascorbate; GDP-mannose; myo-Inositol; UDP-glucuronate; D-Glucuronate; D-Arabinose; D-Xylulose 5-phosphate; L-Arabinose; D-Galacturonate; 2,5-Dioxopentanoate; L-Arabinonate; D-Tagaturonate; UDP-D-galacturonate; 3-Dehydro-L-gulonate; D-Arabinono-1,4-lactone; 5-Dehydro-4-deoxy-D-glucarate; 2-Dehydro-3-deoxy-L-arabinonate; L-Gulonate; D-Glucarate; D-Arabinonate; D-Galactarate; L-Gulono-1,4-lactone; Monodehydroascorbate; L-Ribulose 5-phosphate; L-Arabinono-1,4-lactone; L-Galactono-1,4-lactone; 2-Hydroxy-3-oxopropanoate; Threonate; L-Galactose; GDP-L-galactose; D-Glucuronolactone; beta-D-Glucuronoside; 3-Dehydro-L-threonate; L-xylo-Hexulonolactone; L-Xylulose 5-phosphate; 2-Dehydro-3-deoxy-D-xylonate; 2-Dehydro-3-deoxy-D-glucarate; 1-Phospho-alpha-D-galacturonate; (4R,5S)-4,5,6-Trihydroxy-2,3-dioxohexanoate; D-Glucuronate 1-phosphate; L-Xylonate; L-Lyxonate; Dehydroascorbate; Dehydro-D-arabinono-1,4-lactone; 3-Dehydro-L-gulonate 6-phosphate; L-Gulose; L-Gulose 1-phosphate; GDP-L-gulose; beta-L-Galactose 1-phosphate; L-Galactonate; L-Ascorbate 6-phosphate; D-Galactaro-1,5-lactone; D-Galactaro-1,4-lactone; L-Galactono-1,5-lactone

Modules complete in this genome:
* Ascorbate degradation, ascorbate => D-xylulose-5P (M00550)

Related pathways:
* Citrate cycle (TCA cycle); Pentose and glucuronate interconversions; Fructose and mannose metabolism; Amino sugar and nucleotide sugar metabolism; Glyoxylate and dicarboxylate metabolism
